Lreu_py_te (Lactobacillus_reuteri_MM41A_GEM), a genome-scale metabolic model of Limosilactobacillus reuteri: subsystems with one or two reactions
The model file names no subsystems; reactions are grouped by the subsystem or pathway that their identifiers have in BiGG, VMH, KEGG or MetaCyc, so a group may be only a fragment of its pathway.

Thiamine metabolism
- 5-amino-1-(5-phospho-D-ribosyl)imidazole + H2O -> 4-Amino-5-hydroxymethyl-2-methylpyrimidine + Glycolaldehyde + 0.5 O2 + phosphate in the cytosol. 4 amino 5 hydroxymethyl 2 methylpyrimidine synthetase, encoded by MBLCLPDI_00098.
- ATP(4-) + Thiamin -> AMP + H+ + Thiamine diphosphate in the cytosol. thiamine diphosphokinase (EC 2.7.6.2), encoded by MBLCLPDI_01298.

Transport, Inner Membrane
- cellobiose [extracellular space] + Phosphoenolpyruvate [cytosol] -> 6-Phospho-beta-D-glucosyl-(1,4)-D-glucose [cytosol] + pyruvate [cytosol]. cellobiose transport via PEPPyr PTS, encoded by MBLCLPDI_01476 and MBLCLPDI_00506.
- cellobiose [extracellular space] + Phosphoenolpyruvate [cytosol] -> 6-Phospho-beta-D-glucosyl-(1,4)-D-glucose [cytosol] + pyruvate [cytosol]. Cellobiose transport via PEPPyr PTS, encoded by MBLCLPDI_01476 and MBLCLPDI_01475.

Folate biosynthesis
- Dihydroneopterin -> 2-Amino-4-hydroxy-6-hydroxymethyl-7,8-dihydropteridine + Glycolaldehyde in the cytosol. dihydroneopterin aldolase, encoded by MBLCLPDI_01416.

Tetrahydramethanopterin Biosynthesis
- 2-Amino-4-hydroxy-6-hydroxymethyl-7,8-dihydropteridine diphosphate + 4-Aminobenzoate -> Dihydropteroate + Diphosphate in the cytosol. dihydropteroate synthase, encoded by MBLCLPDI_01411.

Citric Acid Cycle
- FAD + Succinate <-> FADH2 + Fumarate in the cytosol. Succinate dehydrogenase (EC 1.3.5.1), encoded by MBLCLPDI_00097.
- Fumarate + H2O <-> L-Malate in the cytosol. fumarase (EC 4.2.1.2), encoded by MBLCLPDI_01689.

Glutamate metabolism
- ATP(4-) + L-Glutamate + Ammonium -> ADP + L-Glutamine + H+ + phosphate in the cytosol. glutamine synthetase (EC 6.3.1.2), encoded by MBLCLPDI_01337.

Glyoxylate Metabolism
- ATP(4-) + (R)-Glycerate -> 3-Phospho-D-glycerate + ADP + H+ in the cytosol. glycerate kinase (EC 2.7.1.31), encoded by MBLCLPDI_00704.

Glutathione metabolism
- 2 Reduced glutathione + NADP+ <-> Oxidized glutathione + H+ + NADPH in the cytosol. glutathione disulfide reductase, encoded by MBLCLPDI_01561.

Cholesterol metabolism
- CoA + H+ + Hydroxymethylglutaryl-CoA <-> Acetoacetyl-CoA + Acetyl-CoA + H2O in the cytosol. Hydroxymethylglutaryl CoA synthase (EC 2.3.3.10), encoded by MBLCLPDI_00761.

Starch and sucrose metabolism
- Maltose + phosphate <-> beta D-Glucose 1-phosphate + D-Glucose in the cytosol. Maltose phosphorylase, encoded by MBLCLPDI_00059.
- Maltose + phosphate <-> Beta D Glucose 1 phosphate + D-Glucose in the cytosol. Maltose phosphorylase (EC 2.4.1.8), encoded by MBLCLPDI_00059.

Nicotinate and nicotinamide metabolism
- H+ + Nicotinate + 5-Phospho-alpha-D-ribose 1-diphosphate -> Nicotinate D-ribonucleotide + Diphosphate in the cytosol. NAPRTase (EC 2.4.2.11), encoded by MBLCLPDI_00168 or MBLCLPDI_00310.
- H+ + Nicotinate + 5-Phospho-alpha-D-ribose 1-diphosphate -> Nicotinate D-ribonucleotide + Diphosphate in the cytosol. NAPRTase (rev) (EC 2.4.2.11), encoded by MBLCLPDI_00310.

Respiration
- H+ + NADH + O2 -> Hydrogen peroxide + NAD+ in the cytosol. NADH oxidase H2O2 forming, encoded by MBLCLPDI_00072.

Nitrogen metabolism
- H+ + NADH + Nitrate -> H2O + NAD+ + Nitrite in the cytosol. nitrate reductase NADH, encoded by MBLCLPDI_01103 and MBLCLPDI_01102 and MBLCLPDI_01101 and MBLCLPDI_01100.
- H+ + NADPH + Nitrate -> H2O + NADP+ + Nitrite in the cytosol. nitrate reductase NADPH, encoded by MBLCLPDI_01103 and MBLCLPDI_01102 and MBLCLPDI_01101 and MBLCLPDI_01100.

Anaplerotic Reactions
- H2O + Diphosphate -> H+ + 2 phosphate in the cytosol. inorganic diphosphatase (EC 3.6.1.1), encoded by MBLCLPDI_00873.

Histidine metabolism
- ATP(4-) + alpha-D-Ribose 5-phosphate <-> AMP + H+ + 5-Phospho-alpha-D-ribose 1-diphosphate in the cytosol. phosphoribosylpyrophosphate synthetase (EC 2.7.6.1), encoded by MBLCLPDI_00239.
- ATP(4-) + alpha-D-Ribose 5-phosphate <-> AMP + H+ + 5-Phospho-alpha-D-ribose 1-diphosphate in the cytosol. Phosphoribosylpyrophosphate synthetase (EC 2.7.6.1), encoded by MBLCLPDI_00239.

Translation
- alpha-D-Ribose 5-phosphate + Uracil -> H2O + Pseudouridine 5'-phosphate in the cytosol. pseudouridylate synthase, encoded by MBLCLPDI_01016 or MBLCLPDI_01985 or MBLCLPDI_01604 or MBLCLPDI_00845 or MBLCLPDI_00786 or MBLCLPDI_00650.

COA SYNTHESIS
- ATP(4-) + H+ + Pantetheine 4'-phosphate <-> Dephospho-CoA + Diphosphate in the cytosol. pantetheine phosphate adenylyltransferase, encoded by MBLCLPDI_00723.

Membrane Lipid Metabolism
- 2 Acetyl-CoA <-> Acetoacetyl-CoA + CoA in the cytosol. Acetyl-CoA C-acetyltransferase (EC 2.3.1.9), encoded by MBLCLPDI_00057.
- Acyl carrier protein + Acetyl-CoA <-> Acetyl-ACP + CoA in the cytosol. Acetyl-CoA ACP transacylase (EC 2.3.1.-, 2.3.1.179, 2.3.1.180, 2.3.1.38, 2.3.1.41, 2.3.1.85, 2.3.1.86), encoded by MBLCLPDI_01087.

Butanoate metabolism
- (R)-Acetoin + NAD+ <-> Diacetyl + H+ + NADH in the cytosol. Acetoin dehydrogenase (EC 1.1.1.303), encoded by MBLCLPDI_01601.

Coenzymes and prosthetic groups
- 5-amino-1-(5-phospho-D-ribosyl)imidazole + H2O -> 4-Amino-5-hydroxymethyl-2-methylpyrimidine + Glycolaldehyde + 0.5 O2 + phosphate in the cytosol. 4 amino 5 hydroxymethyl 2 methylpyrimidine synthetase, encoded by MBLCLPDI_00098.

IMP Biosynthesis
- 5-amino-1-(5-phospho-D-ribosyl)imidazole + CO2 -> 5-amino-1-(5-phospho-D-ribosyl)imidazole-4-carboxylate + H+ in the cytosol. Phosphoribosylaminoimidazole carboxylase (EC 4.1.1.21), encoded by MBLCLPDI_00140 and MBLCLPDI_00141.

Tryptophan metabolism
- 2-Oxoglutarate + L-Tryptophan <-> L-Glutamate + Indolepyruvate in the cytosol. Tryptophan transaminase (EC 2.6.1.27), encoded by MBLCLPDI_00832.

Benzoate degradation
- 4-Carboxymuconolactone -> 5-Oxo-4,5-dihydrofuran-2-acetate + CO2 + H+ in the cytosol. 4 carboxymuconolactone decarboxylase (EC 4.1.1.44), encoded by MBLCLPDI_02076.

Riboflavin metabolism
- GTP + 3 H2O -> 2 5 Diamino 6 hydroxy 4 5 phosphoribosylamino pyrimidine + Formate + 2 H+ + Diphosphate in the cytosol. GTP cyclohydrolase II, encoded by MBLCLPDI_00966.
- 2 5 Diamino 6 hydroxy 4 5 phosphoribosylamino pyrimidine + H2O + H+ -> 5-Amino-6-(5'-phosphoribosylamino)uracil + Ammonium in the cytosol. Diaminohydroxyphosphoribosylaminopyrimidine deaminase, encoded by MBLCLPDI_00964.

Other function
- 10-Formyltetrahydrofolate + L-Methionyl-tRNA (Met) -> N-Formylmethionyl-tRNA + 5,6,7,8-Tetrahydrofolate in the cytosol. Methionyl tRNA formyltransferase (EC 2.1.2.9), encoded by MBLCLPDI_01304.

PEP-dependent transporter
- Phosphoenolpyruvate [cytosol] + D-Sorbitol [extracellular space] -> pyruvate [cytosol] + D-Sorbitol 6-phosphate [cytosol]. D-sorbitol transport via PEP:Pyr PTS, encoded by MBLCLPDI_01476 and MBLCLPDI_01475.

Cplx Carb
- ATP(4-) + L-Lysine + UDP-N-acetylmuramoyl-L-alanyl-D-glutamate -> ADP + 2 H+ + phosphate + UDP N acetylmuramoyl L alanyl D glutamyl L lysine in the cytosol. UDP N acetylmuramoyl L alanyl D glutamate lysine synthetase alpha glutamate, encoded by MBLCLPDI_00499 or MBLCLPDI_02102.